MCF7model_modified (SysBioChalmers/EnzymeConstrained_humanModels): ROS detoxification
Organism: Homo sapiens
6 reactions and 3 genes.

reaction | equation | compartment | EC | gene rule | PMID
HMR_3960 | 2 H+ + 2 O2- => H2O2 + O2 | cytosol | 1.15.1.1 | SOD2 or SOD1 | -
HMR_3980 | 2 H2O2 => 2 H2O + O2 | cytosol | 1.11.1.6 | CAT | -
HMR_3982 | 2 H2O2 => 2 H2O + O2 | mitochondria | 1.11.1.6 | CAT | -
HMR_4767 | bilirubin + bilirubin-bisglucuronoside => 2 bilirubin-monoglucuronoside | endoplasmic reticulum | 2.4.1.95 | - | -
HMR_8410 | 2 H+ + 2 O2- => H2O2 + O2 | mitochondria | 1.15.1.1 | SOD2 | -
HMR_8415 | 2 H+ + 2 O2- => H2O2 + O2 | peroxisome | 1.15.1.1 | SOD1 | -

Genes: SOD2, SOD1, CAT